A KEGG organism pathway
Organism: Brucella pinnipedialis 6/566 (Prokaryotes > Bacteria > Alphaproteobacteria > Brucella) (part 1 of 2)
Projected from a reference pathway through KEGG orthologs, so not all of it need apply to this organism.

Reaction sequence 1:
1. Pyruvate <=> (S)-2-Acetolactate. (S)-2-Acetolactate + CO2 <=> 2 Pyruvate (R00226, EC 2.2.1.6). Catalysed by acetolactate synthase I/II/III large subunit: ilvB (DK65_2087), DK65_2707; acetolactate synthase I/III small subunit: ilvN (DK65_2088).
2. (S)-2-Acetolactate <=> 3-Hydroxy-3-methyl-2-oxobutanoic acid (R05071, EC 1.1.1.86). Catalysed by ketol-acid reductoisomerase: ilvC (DK65_7).
3. 3-Hydroxy-3-methyl-2-oxobutanoic acid <=> (R)-2,3-Dihydroxy-3-methylbutanoate. (R)-2,3-Dihydroxy-3-methylbutanoate + NADP+ <=> 3-Hydroxy-3-methyl-2-oxobutanoic acid + NADPH + H+ (R04440, EC 1.1.1.86). Catalysed by ketol-acid reductoisomerase: ilvC.
* Alternative to steps 2-3: (S)-2-Acetolactate => (R)-2,3-Dihydroxy-3-methylbutanoate. (R)-2,3-Dihydroxy-3-methylbutanoate + NADP+ <=> (S)-2-Acetolactate + NADPH + H+ (R04439, EC 1.1.1.86). Catalysed by ketol-acid reductoisomerase: ilvC.
4. (R)-2,3-Dihydroxy-3-methylbutanoate <=> 3-Methyl-2-oxobutanoic acid. (R)-2,3-Dihydroxy-3-methylbutanoate <=> 3-Methyl-2-oxobutanoic acid + H2O (R04441, EC 4.2.1.9). Catalysed by dihydroxy-acid dehydratase: ilvD (DK65_1264).
5. 3-Methyl-2-oxobutanoic acid <=> L-Valine. L-Valine + 2-Oxoglutarate <=> 3-Methyl-2-oxobutanoic acid + L-Glutamate (R01214, EC 2.6.1.42). Catalysed by branched-chain amino acid aminotransferase: DK65_2966.
6. New starting compound: 2-Oxobutanoate <=> (S)-2-Aceto-2-hydroxybutanoate. Pyruvate + 2-Oxobutanoate <=> (S)-2-Aceto-2-hydroxybutanoate + CO2 (R08648, EC 2.2.1.6). Catalysed by acetolactate synthase I/II/III large subunit: ilvB, DK65_2707; acetolactate synthase I/III small subunit: ilvN.
7. (S)-2-Aceto-2-hydroxybutanoate <=> (R)-3-Hydroxy-3-methyl-2-oxopentanoate (R05069, EC 1.1.1.86). Catalysed by ketol-acid reductoisomerase: ilvC.
8. (R)-3-Hydroxy-3-methyl-2-oxopentanoate <=> (R)-2,3-Dihydroxy-3-methylpentanoate. (R)-2,3-Dihydroxy-3-methylpentanoate + NADP+ <=> (R)-3-Hydroxy-3-methyl-2-oxopentanoate + NADPH + H+ (R05068, EC 1.1.1.86). Catalysed by ketol-acid reductoisomerase: ilvC.
9. (R)-2,3-Dihydroxy-3-methylpentanoate <=> (S)-3-Methyl-2-oxopentanoic acid. (R)-2,3-Dihydroxy-3-methylpentanoate <=> (S)-3-Methyl-2-oxopentanoic acid + H2O (R05070, EC 4.2.1.9). Catalysed by dihydroxy-acid dehydratase: ilvD.
10. (S)-3-Methyl-2-oxopentanoic acid <=> L-Isoleucine. L-Isoleucine + 2-Oxoglutarate <=> (S)-3-Methyl-2-oxopentanoic acid + L-Glutamate (R02199, EC 2.6.1.42). Catalysed by branched-chain amino acid aminotransferase: DK65_2966.

Reaction sequence 2:
1. 5-Phospho-alpha-D-ribose 1-diphosphate <=> 1-(5-Phospho-D-ribosyl)-ATP. 1-(5-Phospho-D-ribosyl)-ATP + Diphosphate <=> ATP + 5-Phospho-alpha-D-ribose 1-diphosphate (R01071, EC 2.4.2.17). Catalysed by ATP phosphoribosyltransferase: hisG (DK65_2284); ATP phosphoribosyltransferase regulatory subunit: DK65_2285.
2. 1-(5-Phospho-D-ribosyl)-ATP <=> Phosphoribosyl-AMP. 1-(5-Phospho-D-ribosyl)-ATP + H2O <=> Phosphoribosyl-AMP + Diphosphate (R04035, EC 3.6.1.31). Catalysed by phosphoribosyl-ATP pyrophosphohydrolase: hisE (DK65_1449).
3. Phosphoribosyl-AMP <=> 5-(5-Phospho-D-ribosylaminoformimino)-1-(5-phosphoribosyl)-imidazole-4-carboxamide. Phosphoribosyl-AMP + H2O <=> 5-(5-Phospho-D-ribosylaminoformimino)-1-(5-phosphoribosyl)-imidazole-4-carboxamide (R04037, EC 3.5.4.19). Catalysed by phosphoribosyl-AMP cyclohydrolase: DK65_301.
4. 5-(5-Phospho-D-ribosylaminoformimino)-1-(5-phosphoribosyl)-imidazole-4-carboxamide <=> N-(5'-Phospho-D-1'-ribulosylformimino)-5-amino-1-(5''-phospho-D-ribosyl)-4-imidazolecarboxamide (R04640, EC 5.3.1.16). Catalysed by phosphoribosylformimino-5-aminoimidazole carboxamide ribotide isomerase: hisA (DK65_1451).
5. N-(5'-Phospho-D-1'-ribulosylformimino)-5-amino-1-(5''-phospho-D-ribosyl)-4-imidazolecarboxamide <=> D-erythro-1-(Imidazol-4-yl)glycerol 3-phosphate. N-(5'-Phospho-D-1'-ribulosylformimino)-5-amino-1-(5''-phospho-D-ribosyl)-4-imidazolecarboxamide + L-Glutamine <=> D-erythro-1-(Imidazol-4-yl)glycerol 3-phosphate + 1-(5'-Phosphoribosyl)-5-amino-4-imidazolecarboxamide + L-Glutamate (R04558, EC 4.3.2.10). Catalysed by imidazole glycerol-phosphate synthase subunit HisF: hisF (DK65_1450); imidazole glycerol-phosphate synthase subunit HisH: hisH (DK65_1452).
6. D-erythro-1-(Imidazol-4-yl)glycerol 3-phosphate <=> 3-(Imidazol-4-yl)-2-oxopropyl phosphate. D-erythro-1-(Imidazol-4-yl)glycerol 3-phosphate <=> 3-(Imidazol-4-yl)-2-oxopropyl phosphate + H2O (R03457, EC 4.2.1.19). Catalysed by imidazoleglycerol-phosphate dehydratase: DK65_1454.
7. 3-(Imidazol-4-yl)-2-oxopropyl phosphate <=> L-Histidinol phosphate. L-Histidinol phosphate + 2-Oxoglutarate <=> 3-(Imidazol-4-yl)-2-oxopropyl phosphate + L-Glutamate (R03243, EC 2.6.1.9). Catalysed by histidinol-phosphate aminotransferase: hisC (DK65_1543), DK65_723.
8. L-Histidinol phosphate <=> L-Histidinol. L-Histidinol phosphate + H2O <=> L-Histidinol + Orthophosphate (R03013, EC 3.1.3.15). Catalysed by histidinol-phosphatase: hisN (DK65_2410).
9. L-Histidinol <=> L-Histidinal. L-Histidinol + NAD+ <=> L-Histidinal + NADH + H+ (R03012, EC 1.1.1.23). Catalysed by histidinol dehydrogenase: hisD (DK65_1088).
10. L-Histidinal <=> L-Histidine. L-Histidinal + H2O + NAD+ <=> L-Histidine + NADH + H+ (R01163, EC 1.1.1.23). Catalysed by histidinol dehydrogenase: hisD.

Reaction sequence 3:
1. Phosphoenolpyruvate + D-Erythrose 4-phosphate <=> 2-Dehydro-3-deoxy-D-arabino-heptonate 7-phosphate. Phosphoenolpyruvate + D-Erythrose 4-phosphate + H2O <=> 2-Dehydro-3-deoxy-D-arabino-heptonate 7-phosphate + Orthophosphate (R01826, EC 2.5.1.54). Catalysed by 3-deoxy-7-phosphoheptulonate synthase: DK65_364.
2. 2-Dehydro-3-deoxy-D-arabino-heptonate 7-phosphate <=> 3-Dehydroquinate. 2-Dehydro-3-deoxy-D-arabino-heptonate 7-phosphate <=> 3-Dehydroquinate + Orthophosphate (R03083, EC 4.2.3.4). Catalysed by 3-dehydroquinate synthase: aroB (DK65_1508).
3. 3-Dehydroquinate <=> 3-Dehydroshikimate. 3-Dehydroquinate <=> 3-Dehydroshikimate + H2O (R03084, EC 4.2.1.10). Catalysed by 3-dehydroquinate dehydratase II: aroQ (DK65_461).
4. 3-Dehydroshikimate <=> Shikimate. Shikimate + NADP+ <=> 3-Dehydroshikimate + NADPH + H+ (R02413, EC 1.1.1.25). Catalysed by shikimate dehydrogenase: aroE (DK65_1466).
5. Shikimate <=> Shikimate 3-phosphate. ATP + Shikimate <=> ADP + Shikimate 3-phosphate (R02412, EC 2.7.1.71). Catalysed by shikimate kinase: DK65_1507.
6. Shikimate 3-phosphate <=> 5-O-(1-Carboxyvinyl)-3-phosphoshikimate. Phosphoenolpyruvate + Shikimate 3-phosphate <=> Orthophosphate + 5-O-(1-Carboxyvinyl)-3-phosphoshikimate (R03460, EC 2.5.1.19). Catalysed by 3-phosphoshikimate 1-carboxyvinyltransferase: aroA (DK65_1334).
7. 5-O-(1-Carboxyvinyl)-3-phosphoshikimate <=> Chorismate. 5-O-(1-Carboxyvinyl)-3-phosphoshikimate <=> Chorismate + Orthophosphate (R01714, EC 4.2.3.5). Catalysed by chorismate synthase: aroC (DK65_930).

Reaction sequence 4:
1. Chorismate <=> Anthranilate. Chorismate + Ammonia <=> Anthranilate + Pyruvate + H2O (R00985, EC 4.1.3.27). Catalysed by anthranilate synthase: DK65_1922. Alternatively: Chorismate + L-Glutamine <=> Anthranilate + Pyruvate + L-Glutamate (R00986, EC 4.1.3.27). Catalysed by anthranilate synthase: DK65_1922.
2. Anthranilate <=> N-(5-Phospho-D-ribosyl)anthranilate. N-(5-Phospho-D-ribosyl)anthranilate + Diphosphate <=> Anthranilate + 5-Phospho-alpha-D-ribose 1-diphosphate (R01073, EC 2.4.2.18). Catalysed by anthranilate phosphoribosyltransferase: trpD (DK65_235).
3. N-(5-Phospho-D-ribosyl)anthranilate <=> 1-(2-Carboxyphenylamino)-1-deoxy-D-ribulose 5-phosphate (R03509, EC 5.3.1.24). Catalysed by phosphoribosylanthranilate isomerase: DK65_1428.
4. 1-(2-Carboxyphenylamino)-1-deoxy-D-ribulose 5-phosphate <=> Indoleglycerol phosphate. 1-(2-Carboxyphenylamino)-1-deoxy-D-ribulose 5-phosphate <=> Indoleglycerol phosphate + CO2 + H2O (R03508, EC 4.1.1.48). Catalysed by indole-3-glycerol phosphate synthase: DK65_234.
5. Indoleglycerol phosphate <=> L-Tryptophan. L-Serine + Indoleglycerol phosphate <=> L-Tryptophan + D-Glyceraldehyde 3-phosphate + H2O (R02722, EC 4.2.1.20). Catalysed by tryptophan synthase alpha chain: trpA (DK65_1431); tryptophan synthase beta chain: trpB (DK65_1429).

Reaction sequence 5:
1. Acetyl-CoA + Oxaloacetate <=> Citrate. Citrate + CoA <=> Acetyl-CoA + H2O + Oxaloacetate (R00351, EC 2.3.3.1). Catalysed by citrate synthase: gltA (DK65_228).
2. Citrate <=> cis-Aconitate. Citrate <=> cis-Aconitate + H2O (R01325, EC 4.2.1.3). Catalysed by aconitate hydratase A / 2-methylisocitrate dehydratase: acnA (DK65_1270).
3. cis-Aconitate <=> Isocitrate. Isocitrate <=> cis-Aconitate + H2O (R01900, EC 4.2.1.3). Catalysed by aconitate hydratase A / 2-methylisocitrate dehydratase: acnA.
4. Isocitrate <=> Glyoxylate. Isocitrate <=> Succinate + Glyoxylate (R00479, EC 4.1.3.1). Catalysed by isocitrate/methylisocitrate lyase: aceA (DK65_1885).
5. Acetyl-CoA + Glyoxylate <=> (S)-Malate. (S)-Malate + CoA <=> Acetyl-CoA + H2O + Glyoxylate (R00472, EC 2.3.3.9). Catalysed by malate synthase: glcB (DK65_1849).
6. (S)-Malate <=> Oxaloacetate. (S)-Malate + NAD+ <=> Oxaloacetate + NADH + H+ (R00342, EC 1.1.1.37). Catalysed by malate dehydrogenase: mdh (DK65_1595).

Reaction sequence 6:
1. L-Aspartate <=> 4-Phospho-L-aspartate. ATP + L-Aspartate <=> ADP + 4-Phospho-L-aspartate (R00480, EC 2.7.2.4). Catalysed by aspartate kinase: DK65_1647.
2. 4-Phospho-L-aspartate <=> L-Aspartate 4-semialdehyde. L-Aspartate 4-semialdehyde + Orthophosphate + NADP+ <=> 4-Phospho-L-aspartate + NADPH + H+ (R02291, EC 1.2.1.11). Catalysed by aspartate-semialdehyde dehydrogenase: asd (DK65_2764).
3. L-Aspartate 4-semialdehyde <=> L-Homoserine. L-Homoserine + NAD+ <=> L-Aspartate 4-semialdehyde + NADH + H+ (R01773, EC 1.1.1.3). Catalysed by homoserine dehydrogenase: DK65_106. Alternatively: L-Homoserine + NADP+ <=> L-Aspartate 4-semialdehyde + NADPH + H+ (R01775, EC 1.1.1.3). Catalysed by homoserine dehydrogenase: DK65_106.
4. L-Homoserine <=> O-Phospho-L-homoserine. ATP + L-Homoserine <=> ADP + O-Phospho-L-homoserine (R01771, EC 2.7.1.39). Catalysed by homoserine kinase type II: thrB (DK65_884).
5. O-Phospho-L-homoserine <=> L-Threonine. O-Phospho-L-homoserine + H2O <=> L-Threonine + Orthophosphate (R01466, EC 4.2.3.1). Catalysed by threonine synthase: thrC (DK65_876).

Reaction sequence 7:
1. 3-Methyl-2-oxobutanoic acid + Acetyl-CoA <=> alpha-Isopropylmalate. alpha-Isopropylmalate + CoA <=> Acetyl-CoA + 3-Methyl-2-oxobutanoic acid + H2O (R01213, EC 2.3.3.13). Catalysed by 2-isopropylmalate synthase: leuA (DK65_1924), DK65_684.
2. alpha-Isopropylmalate <=> (2R,3S)-3-Isopropylmalate. alpha-Isopropylmalate <=> 2-Isopropylmaleate + H2O (R03968, EC 4.2.1.33). Catalysed by 3-isopropylmalate/(R)-2-methylmalate dehydratase large subunit: leuC (DK65_1615); 3-isopropylmalate/(R)-2-methylmalate dehydratase small subunit: leuD (DK65_2768). Then: (2R,3S)-3-Isopropylmalate <=> 2-Isopropylmaleate + H2O (R04001, EC 4.2.1.33). Catalysed by 3-isopropylmalate/(R)-2-methylmalate dehydratase large subunit: leuC; 3-isopropylmalate/(R)-2-methylmalate dehydratase small subunit: leuD.
3. (2R,3S)-3-Isopropylmalate => 4-Methyl-2-oxopentanoate. (2R,3S)-3-Isopropylmalate + NAD+ <=> (2S)-2-Isopropyl-3-oxosuccinate + NADH + H+ (R04426, EC 1.1.1.85). Catalysed by 3-isopropylmalate dehydrogenase: leuB (DK65_2761). Then: 4-Methyl-2-oxopentanoate + CO2 <=> (2S)-2-Isopropyl-3-oxosuccinate (R01652). Non-enzymatic.

Reaction sequence 8:
1. L-Serine <=> O-Acetyl-L-serine. L-Serine + Acetyl-CoA <=> O-Acetyl-L-serine + CoA (R00586, EC 2.3.1.30). Catalysed by serine O-acetyltransferase: cysE (DK65_117).
2. O-Acetyl-L-serine + Hydrogen sulfide <=> L-Cysteine. O-Acetyl-L-serine + Hydrogen sulfide <=> L-Cysteine + Acetate (R00897, EC 2.5.1.47). Catalysed by cysteine synthase: cysK (DK65_1562), DK65_324.

Reaction sequence 9 (genes listed for only part of it):
1. L-Glutamate <=> L-Glutamyl-tRNA(Glu). tRNA(Glu) + L-Glutamate + ATP <=> L-Glutamyl-tRNA(Glu) + Diphosphate + AMP (R05578, EC 6.1.1.17). Catalysed by glutamyl-tRNA synthetase: gltX (DK65_229), gltX (DK65_360).
2. L-Glutamyl-tRNA(Glu) <=> (S)-4-Amino-5-oxopentanoate. Reaction R04109. No gene is listed for this step.
3. (S)-4-Amino-5-oxopentanoate <=> 5-Aminolevulinate. 5-Aminolevulinate <=> (S)-4-Amino-5-oxopentanoate (R02272, EC 5.4.3.8). Catalysed by glutamate-1-semialdehyde 2,1-aminomutase: DK65_2554, DK65_3185.
4. 5-Aminolevulinate <=> Porphobilinogen. 2 5-Aminolevulinate <=> Porphobilinogen + 2 H2O (R00036, EC 4.2.1.24). Catalysed by porphobilinogen synthase: hemB (DK65_606).
5. Porphobilinogen <=> Hydroxymethylbilane. 4 Porphobilinogen + H2O <=> Hydroxymethylbilane + 4 Ammonia (R00084, EC 2.5.1.61). Catalysed by hydroxymethylbilane synthase: hemC (DK65_1634).
6. Hydroxymethylbilane <=> Uroporphyrinogen III. Hydroxymethylbilane <=> Uroporphyrinogen III + H2O (R03165, EC 4.2.1.75). Catalysed by uroporphyrinogen-III synthase: DK65_1635.
7. Uroporphyrinogen III <=> Coproporphyrinogen III. Uroporphyrinogen III <=> Coproporphyrinogen III + 4 CO2 (R03197, EC 4.1.1.37). Catalysed by uroporphyrinogen decarboxylase: hemE (DK65_1469).
8. Coproporphyrinogen III <=> Protoporphyrinogen IX. Coproporphyrinogen III + Oxygen <=> Protoporphyrinogen IX + 2 CO2 + 2 H2O (R03220, EC 1.3.3.3). Catalysed by coproporphyrinogen III oxidase: DK65_1940. Alternatively: Coproporphyrinogen III + 2 S-Adenosyl-L-methionine <=> Protoporphyrinogen IX + 2 CO2 + 2 L-Methionine + 2 5'-Deoxyadenosine (R06895, EC 1.3.98.3). Catalysed by oxygen-independent coproporphyrinogen III oxidase: hemN (DK65_2458), DK65_706.
9. Protoporphyrinogen IX => Protoporphyrin. Protoporphyrinogen IX + 3 Acceptor <=> Protoporphyrin + 3 Reduced acceptor (R12605, EC 1.3.99.-). Catalysed by protoporphyrinogen IX oxidase: DK65_1470.
10. Protoporphyrin <=> Heme. Protoporphyrin + Fe2+ <=> Heme + 2 H+ (R00310, EC 4.98.1.1). Catalysed by protoporphyrin/coproporphyrin ferrochelatase: hemH (DK65_2383).

Reaction sequence 10 (genes listed for only part of it):
1. GTP <=> 2,5-Diamino-6-(5-phospho-D-ribosylamino)pyrimidin-4(3H)-one. GTP + 4 H2O <=> Formate + 2,5-Diamino-6-(5-phospho-D-ribosylamino)pyrimidin-4(3H)-one + 2 Orthophosphate (R00425, EC 3.5.4.25). Catalysed by 3,4-dihydroxy 2-butanone 4-phosphate synthase / GTP cyclohydrolase II: ribB (DK65_929).
2. 2,5-Diamino-6-(5-phospho-D-ribosylamino)pyrimidin-4(3H)-one <=> 5-Amino-6-(5'-phosphoribosylamino)uracil. 2,5-Diamino-6-(5-phospho-D-ribosylamino)pyrimidin-4(3H)-one + H2O <=> 5-Amino-6-(5'-phosphoribosylamino)uracil + Ammonia (R03459, EC 3.5.4.26). Catalysed by diaminohydroxyphosphoribosylaminopyrimidine deaminase / 5-amino-6-(5-phosphoribosylamino)uracil reductase: ribD (DK65_599).
3. 5-Amino-6-(5'-phosphoribosylamino)uracil <=> 5-Amino-6-(5'-phospho-D-ribitylamino)uracil. 5-Amino-6-(5'-phospho-D-ribitylamino)uracil + NADP+ <=> 5-Amino-6-(5'-phosphoribosylamino)uracil + NADPH + H+ (R03458, EC 1.1.1.193). Catalysed by diaminohydroxyphosphoribosylaminopyrimidine deaminase / 5-amino-6-(5-phosphoribosylamino)uracil reductase: ribD.
4. 5-Amino-6-(5'-phospho-D-ribitylamino)uracil <=> 5-Amino-6-(1-D-ribitylamino)uracil. Reaction R07280. No gene is listed for this step.
5. New starting compound: D-Ribulose 5-phosphate <=> L-3,4-Dihydroxybutan-2-one 4-phosphate. D-Ribulose 5-phosphate <=> L-3,4-Dihydroxybutan-2-one 4-phosphate + Formate (R07281, EC 4.1.99.12). Catalysed by 3,4-dihydroxy 2-butanone 4-phosphate synthase / GTP cyclohydrolase II: ribB.
6. 5-Amino-6-(1-D-ribitylamino)uracil + L-3,4-Dihydroxybutan-2-one 4-phosphate <=> 6,7-Dimethyl-8-(D-ribityl)lumazine. 5-Amino-6-(1-D-ribitylamino)uracil + L-3,4-Dihydroxybutan-2-one 4-phosphate <=> 6,7-Dimethyl-8-(D-ribityl)lumazine + 2 H2O + Orthophosphate (R04457, EC 2.5.1.78). Catalysed by 6,7-dimethyl-8-ribityllumazine synthase: ribH2 (DK65_2941), ribH (DK65_597).
7. 6,7-Dimethyl-8-(D-ribityl)lumazine <=> Riboflavin. 2 6,7-Dimethyl-8-(D-ribityl)lumazine <=> Riboflavin + 5-Amino-6-(1-D-ribitylamino)uracil (R00066, EC 2.5.1.9). Catalysed by riboflavin synthase: ribE (DK65_598).
8. Riboflavin <=> FMN. ATP + Riboflavin <=> ADP + FMN (R00549, EC 2.7.1.26). Catalysed by riboflavin kinase / FMN adenylyltransferase: ribF (DK65_2275).
9. FMN <=> FAD. ATP + FMN <=> Diphosphate + FAD (R00161, EC 2.7.7.2). Catalysed by riboflavin kinase / FMN adenylyltransferase: ribF.

Reaction sequence 11 (genes listed for only part of it):
1. L-Aspartate <=> 4-Phospho-L-aspartate. Reaction R00480 (DK65_1647), as in step 1 of reaction sequence 6.
2. 4-Phospho-L-aspartate <=> L-Aspartate 4-semialdehyde. Reaction R02291 (asd), as in step 2 of reaction sequence 6.
3. L-Aspartate 4-semialdehyde <=> (2S,4S)-4-Hydroxy-2,3,4,5-tetrahydrodipicolinate. L-Aspartate 4-semialdehyde + Pyruvate <=> (2S,4S)-4-Hydroxy-2,3,4,5-tetrahydrodipicolinate + H2O (R10147, EC 4.3.3.7). Catalysed by 4-hydroxy-tetrahydrodipicolinate synthase: DK65_2098, dapA (DK65_715).
4. (2S,4S)-4-Hydroxy-2,3,4,5-tetrahydrodipicolinate <=> 2,3,4,5-Tetrahydrodipicolinate. 2,3,4,5-Tetrahydrodipicolinate + NAD+ + H2O <=> (2S,4S)-4-Hydroxy-2,3,4,5-tetrahydrodipicolinate + NADH + H+ (R04198, EC 1.17.1.8). Catalysed by 4-hydroxy-tetrahydrodipicolinate reductase: dapB (DK65_2606). Alternatively: 2,3,4,5-Tetrahydrodipicolinate + NADP+ + H2O <=> (2S,4S)-4-Hydroxy-2,3,4,5-tetrahydrodipicolinate + NADPH + H+ (R04199, EC 1.17.1.8). Catalysed by 4-hydroxy-tetrahydrodipicolinate reductase: dapB.
5. 2,3,4,5-Tetrahydrodipicolinate <=> LL-2,6-Diaminoheptanedioate. Reaction R07613. No gene is listed for this step.
6. LL-2,6-Diaminoheptanedioate <=> meso-2,6-Diaminoheptanedioate (R02735, EC 5.1.1.7). Catalysed by diaminopimelate epimerase: dapF (DK65_1592).
7. meso-2,6-Diaminoheptanedioate <=> L-Lysine. meso-2,6-Diaminoheptanedioate <=> L-Lysine + CO2 (R00451, EC 4.1.1.20). Catalysed by diaminopimelate decarboxylase: lysA (DK65_1547).

Reaction sequence 12 (genes listed for only part of it):
1. D-Glyceraldehyde 3-phosphate + Pyruvate <=> 1-Deoxy-D-xylulose 5-phosphate. Pyruvate + D-Glyceraldehyde 3-phosphate <=> 1-Deoxy-D-xylulose 5-phosphate + CO2 (R05636, EC 2.2.1.7). Catalysed by 1-deoxy-D-xylulose-5-phosphate synthase: dxs (DK65_922).
2. 1-Deoxy-D-xylulose 5-phosphate <=> 2-C-Methyl-D-erythritol 4-phosphate. Reaction R05688. No gene is listed for this step.
3. 2-C-Methyl-D-erythritol 4-phosphate <=> 4-(Cytidine 5'-diphospho)-2-C-methyl-D-erythritol. 2-C-Methyl-D-erythritol 4-phosphate + CTP <=> 4-(Cytidine 5'-diphospho)-2-C-methyl-D-erythritol + Diphosphate (R05633, EC 2.7.7.60). Catalysed by 2-C-methyl-D-erythritol 4-phosphate cytidylyltransferase / 2-C-methyl-D-erythritol 2,4-cyclodiphosphate synthase: ispD (DK65_253).
4. 4-(Cytidine 5'-diphospho)-2-C-methyl-D-erythritol <=> 2-Phospho-4-(cytidine 5'-diphospho)-2-C-methyl-D-erythritol. 4-(Cytidine 5'-diphospho)-2-C-methyl-D-erythritol + ATP <=> 2-Phospho-4-(cytidine 5'-diphospho)-2-C-methyl-D-erythritol + ADP (R05634, EC 2.7.1.148). Catalysed by 4-diphosphocytidyl-2-C-methyl-D-erythritol kinase: ispE (DK65_961).
5. 2-Phospho-4-(cytidine 5'-diphospho)-2-C-methyl-D-erythritol <=> 2-C-Methyl-D-erythritol 2,4-cyclodiphosphate. 2-Phospho-4-(cytidine 5'-diphospho)-2-C-methyl-D-erythritol <=> 2-C-Methyl-D-erythritol 2,4-cyclodiphosphate + CMP (R05637, EC 4.6.1.12). Catalysed by 2-C-methyl-D-erythritol 4-phosphate cytidylyltransferase / 2-C-methyl-D-erythritol 2,4-cyclodiphosphate synthase: ispD.
6. 2-C-Methyl-D-erythritol 2,4-cyclodiphosphate <=> 1-Hydroxy-2-methyl-2-butenyl 4-diphosphate. 2-C-Methyl-D-erythritol 2,4-cyclodiphosphate + 2 Reduced ferredoxin <=> 1-Hydroxy-2-methyl-2-butenyl 4-diphosphate + H2O + 2 Oxidized ferredoxin (R08689, EC 1.17.7.1). Catalysed by (E)-4-hydroxy-3-methylbut-2-enyl-diphosphate synthase: ispG (DK65_1733). Alternatively: 1-Hydroxy-2-methyl-2-butenyl 4-diphosphate + H2O + Oxidized flavodoxin <=> 2-C-Methyl-D-erythritol 2,4-cyclodiphosphate + Reduced flavodoxin (R10859, EC 1.17.7.3). Catalysed by (E)-4-hydroxy-3-methylbut-2-enyl-diphosphate synthase: ispG.
7. 1-Hydroxy-2-methyl-2-butenyl 4-diphosphate <=> Isopentenyl diphosphate. 1-Hydroxy-2-methyl-2-butenyl 4-diphosphate + 2 Reduced ferredoxin + 2 H+ <=> Isopentenyl diphosphate + 2 Oxidized ferredoxin + H2O (R05884, EC 1.17.7.4). Catalysed by 4-hydroxy-3-methylbut-2-en-1-yl diphosphate reductase: ispH (DK65_885).
8. Isopentenyl diphosphate <=> Dimethylallyl diphosphate. Reaction R01123. No gene is listed for this step.

Reaction sequence 13 (genes listed for only part of it):
1. L-Glutamyl-tRNA(Glu) <=> (S)-4-Amino-5-oxopentanoate. Reaction R04109. No gene is listed for this step.
2. (S)-4-Amino-5-oxopentanoate <=> 5-Aminolevulinate. Reaction R02272 (DK65_2554, DK65_3185), as in step 3 of reaction sequence 9.
3. 5-Aminolevulinate <=> Porphobilinogen. Reaction R00036 (hemB), as in step 4 of reaction sequence 9.
4. Porphobilinogen <=> Hydroxymethylbilane. Reaction R00084 (hemC), as in step 5 of reaction sequence 9.
5. Hydroxymethylbilane <=> Uroporphyrinogen III. Reaction R03165 (DK65_1635), as in step 6 of reaction sequence 9.
6. Uroporphyrinogen III <=> Precorrin 2. 2 S-Adenosyl-L-methionine + Uroporphyrinogen III <=> 2 S-Adenosyl-L-homocysteine + Precorrin 2 (R03194, EC 2.1.1.107). Catalysed by uroporphyrin-III C-methyltransferase / precorrin-2 dehydrogenase / sirohydrochlorin ferrochelatase: cobA (DK65_1191); uroporphyrin-III C-methyltransferase: cobA (DK65_83).
7. Precorrin 2 <=> Sirohydrochlorin. Precorrin 2 + NAD+ <=> Sirohydrochlorin + NADH + H+ (R03947, EC 1.3.1.76). Catalysed by uroporphyrin-III C-methyltransferase / precorrin-2 dehydrogenase / sirohydrochlorin ferrochelatase: cobA.
8. Sirohydrochlorin <=> Siroheme. Siroheme + 2 H+ <=> Fe2+ + Sirohydrochlorin (R02864, EC 4.99.1.4). Catalysed by uroporphyrin-III C-methyltransferase / precorrin-2 dehydrogenase / sirohydrochlorin ferrochelatase: cobA.

Reaction sequence 14 (genes listed for only part of it):
1. Chorismate <=> 4-Hydroxybenzoate. Reaction R01302. No gene is listed for this step.
2. 4-Hydroxybenzoate + all-trans-Polyprenyl diphosphate <=> 4-Hydroxy-3-polyprenylbenzoate. all-trans-Polyprenyl diphosphate + 4-Hydroxybenzoate <=> 4-Hydroxy-3-polyprenylbenzoate + Diphosphate (R05000, EC 2.5.1.39). Catalysed by 4-hydroxybenzoate polyprenyltransferase: ubiA (DK65_941).
3. 4-Hydroxy-3-polyprenylbenzoate <=> 2-Polyprenylphenol. 2-Polyprenylphenol + CO2 <=> 4-Hydroxy-3-polyprenylbenzoate (R04985, EC 4.1.1.98). Catalysed by 4-hydroxy-3-polyprenylbenzoate decarboxylase: ubiD (DK65_2185); flavin prenyltransferase: DK65_2184.
4. 2-Polyprenylphenol <=> 2-Polyprenyl-6-hydroxyphenol. 2-Polyprenylphenol + Prephenate + Acceptor <=> 2-Polyprenyl-6-hydroxyphenol + Phenylpyruvate + CO2 + Reduced acceptor (R13439, EC 1.97.1.15). Catalysed by 2-(all-trans-polyprenyl)phenol 6-hydroxylase (prephenate) UbiU: DK65_2187; 2-(all-trans-polyprenyl)phenol 6-hydroxylase (prephenate) UbiV: DK65_2188.
5. 2-Polyprenyl-6-hydroxyphenol <=> 2-Polyprenyl-6-methoxyphenol. 2-Polyprenyl-6-hydroxyphenol + S-Adenosyl-L-methionine <=> 2-Polyprenyl-6-methoxyphenol + S-Adenosyl-L-homocysteine (R08769, EC 2.1.1.222). Catalysed by 2-polyprenyl-6-hydroxyphenyl methylase / 3-demethylubiquinone-9 3-methyltransferase: ubiG (DK65_1646).
6. 2-Polyprenyl-6-methoxyphenol <=> 2-Methoxy-6-all-trans-polyprenyl-1,4-benzoquinol. 2-Polyprenyl-6-methoxyphenol + Prephenate + Acceptor <=> 2-Methoxy-6-all-trans-polyprenyl-1,4-benzoquinol + Phenylpyruvate + CO2 + Reduced acceptor (R13440, EC 1.97.1.15). Catalysed by 2-(all-trans-polyprenyl)phenol 6-hydroxylase (prephenate) UbiU: DK65_2187; 2-(all-trans-polyprenyl)phenol 6-hydroxylase (prephenate) UbiV: DK65_2188.
7. 2-Methoxy-6-all-trans-polyprenyl-1,4-benzoquinol <=> 5-Methoxy-2-methyl-3-(all-trans-polyprenyl)benzene-1,4-diol. S-Adenosyl-L-methionine + 2-Methoxy-6-all-trans-polyprenyl-1,4-benzoquinol <=> S-Adenosyl-L-homocysteine + 5-Methoxy-2-methyl-3-(all-trans-polyprenyl)benzene-1,4-diol (R09737, EC 2.1.1.201). Catalysed by demethylmenaquinone methyltransferase / 2-methoxy-6-polyprenyl-1,4-benzoquinol methylase: DK65_2592.
8. 5-Methoxy-2-methyl-3-(all-trans-polyprenyl)benzene-1,4-diol <=> 3-Demethylubiquinol. 5-Methoxy-2-methyl-3-(all-trans-polyprenyl)benzene-1,4-diol + Prephenate + Acceptor <=> 3-Demethylubiquinol + Phenylpyruvate + CO2 + Reduced acceptor (R13441, EC 1.97.1.15). Catalysed by 2-(all-trans-polyprenyl)phenol 6-hydroxylase (prephenate) UbiU: DK65_2187; 2-(all-trans-polyprenyl)phenol 6-hydroxylase (prephenate) UbiV: DK65_2188.
9. 3-Demethylubiquinol <=> Ubiquinol. S-Adenosyl-L-methionine + 3-Demethylubiquinol <=> S-Adenosyl-L-homocysteine + Ubiquinol (R12657, EC 2.1.1.64). Catalysed by 2-polyprenyl-6-hydroxyphenyl methylase / 3-demethylubiquinone-9 3-methyltransferase: ubiG.

Reaction sequence 15 (genes listed for only part of it):
1. Ammonia <=> L-Glutamine. ATP + L-Glutamate + Ammonia <=> ADP + Orthophosphate + L-Glutamine (R00253, EC 6.3.1.2). Catalysed by glutamine synthetase: DK65_2876, DK65_2906, glnA (DK65_372).
2. L-Glutamine <=> Carbamoyl phosphate. 2 ATP + L-Glutamine + HCO3- + H2O <=> 2 ADP + Orthophosphate + L-Glutamate + Carbamoyl phosphate (R00575, EC 6.3.5.5). Catalysed by carbamoyl-phosphate synthase large subunit: carB (DK65_1992); carbamoyl-phosphate synthase small subunit: carA (DK65_1996).
3. Carbamoyl phosphate <=> L-Citrulline. Carbamoyl phosphate + L-Ornithine <=> Orthophosphate + L-Citrulline (R01398, EC 2.1.3.3). Catalysed by ornithine carbamoyltransferase: argF (DK65_1040).
4. L-Citrulline <=> N-(L-Arginino)succinate. ATP + L-Citrulline + L-Aspartate <=> AMP + Diphosphate + N-(L-Arginino)succinate (R01954, EC 6.3.4.5). Catalysed by argininosuccinate synthase: argG (DK65_1287).
5. N-(L-Arginino)succinate <=> L-Arginine. N-(L-Arginino)succinate <=> Fumarate + L-Arginine (R01086, EC 4.3.2.1). Catalysed by argininosuccinate lyase: argH (DK65_1549).
6. L-Arginine <=> CO2 + Ammonia. Reaction R13308. No gene is listed for this step.

Reaction sequence 16 (genes listed for only part of it):
1. L-Valine <=> 3-Methyl-2-oxobutanoic acid. Reaction R01214 (DK65_2966), as in step 5 of reaction sequence 1.
2. 3-Methyl-2-oxobutanoic acid <=> 2-Dehydropantoate. 5,10-Methylenetetrahydrofolate + 3-Methyl-2-oxobutanoic acid + H2O <=> Tetrahydrofolate + 2-Dehydropantoate (R01226, EC 2.1.2.11). Catalysed by 3-methyl-2-oxobutanoate hydroxymethyltransferase: panB (DK65_1014).
3. 2-Dehydropantoate <=> (R)-Pantoate. Reaction R02472. No gene is listed for this step.
4. New starting compound: L-Aspartate <=> beta-Alanine. L-Aspartate <=> beta-Alanine + CO2 (R00489, EC 4.1.1.15). Catalysed by glutamate decarboxylase: DK65_2147.
5. (R)-Pantoate + beta-Alanine <=> Pantothenate. ATP + (R)-Pantoate + beta-Alanine <=> AMP + Diphosphate + Pantothenate (R02473, EC 6.3.2.1). Catalysed by pantoate--beta-alanine ligase: panC (DK65_1015).

Reaction sequence 17:
1. Chorismate <=> Prephenate (R01715, EC 5.4.99.5). Catalysed by chorismate mutase: DK65_1692.
2. Prephenate <=> Phenylpyruvate. Prephenate <=> Phenylpyruvate + H2O + CO2 (R01373, EC 4.2.1.51). Catalysed by prephenate dehydratase: DK65_1323.
3. Phenylpyruvate <=> L-Phenylalanine. L-Phenylalanine + 2-Oxoglutarate <=> Phenylpyruvate + L-Glutamate (R00694, EC 2.6.1.1, 2.6.1.9). Catalysed by aspartate aminotransferase: DK65_1987; histidinol-phosphate aminotransferase: hisC, DK65_723.

Reaction sequence 18 (genes listed for only part of it):
1. Dimethylallyl diphosphate + Isopentenyl diphosphate <=> Geranyl diphosphate. Dimethylallyl diphosphate + Isopentenyl diphosphate <=> Diphosphate + Geranyl diphosphate (R01658, EC 2.5.1.1). Catalysed by farnesyl diphosphate synthase: ispA (DK65_1734).
2. Geranyl diphosphate + Isopentenyl diphosphate <=> trans,trans-Farnesyl diphosphate. Geranyl diphosphate + Isopentenyl diphosphate <=> Diphosphate + trans,trans-Farnesyl diphosphate (R02003, EC 2.5.1.10). Catalysed by farnesyl diphosphate synthase: ispA.
3. trans,trans-Farnesyl diphosphate + Isopentenyl diphosphate <=> Geranylgeranyl diphosphate. Reaction R02061. No gene is listed for this step.

Further reactions:
* Geranylgeranyl diphosphate <=> Prephytoene diphosphate. 2 Geranylgeranyl diphosphate <=> Diphosphate + Prephytoene diphosphate (R02065, EC 2.5.1.32). Catalysed by 15-cis-phytoene synthase: DK65_475.
* Prephytoene diphosphate <=> 15-cis-Phytoene. Prephytoene diphosphate <=> Diphosphate + 15-cis-Phytoene (R04218, EC 2.5.1.32). Catalysed by 15-cis-phytoene synthase: DK65_475.
* Acetyl-CoA <=> Acetoacetyl-CoA. 2 Acetyl-CoA <=> CoA + Acetoacetyl-CoA (R00238, EC 2.3.1.9). Catalysed by acetyl-CoA C-acetyltransferase: phbA (DK65_1738), DK65_2848, DK65_3171.
* trans-Anhydromevalonate 5-phosphate <=> Isopentenyl phosphate. trans-Anhydromevalonate 5-phosphate <=> Isopentenyl phosphate + CO2 (R12895, EC 4.1.1.126). Catalysed by flavin prenyltransferase: DK65_2184.
* (5S,6S)-6-Amino-5-hydroxycyclohexa-1,3-diene-1-carboxylate <=> (1R,6S)-6-Amino-5-oxocyclohex-2-ene-1-carboxylate (R09707, EC 5.3.3.17). Catalysed by trans-2,3-dihydro-3-hydroxyanthranilate isomerase: DK65_14.
* Chorismate <=> Isochorismate (R01717, EC 5.4.4.2). Catalysed by isochorismate synthase: entC (DK65_2440).
* 2-Phosphoglycolate <=> Glycolate. 2-Phosphoglycolate + H2O <=> Glycolate + Orthophosphate (R01334, EC 3.1.3.18). Catalysed by phosphoglycolate phosphatase: DK65_1052, gph (DK65_368), DK65_374.
* Glycolate + Oxygen <=> Glyoxylate + Hydrogen peroxide (R00475, EC 1.1.3.15). Catalysed by glycolate dehydrogenase FAD-binding subunit: DK65_2292; glycolate dehydrogenase iron-sulfur subunit: DK65_2291.
* Hydrogen peroxide <=> Oxygen. 2 Hydrogen peroxide <=> Oxygen + 2 H2O (R00009, EC 1.11.1.6). Catalysed by catalase: katA (DK65_2133).
* Glycine <=> L-Serine. 5,10-Methylenetetrahydrofolate + Glycine + H2O <=> Tetrahydrofolate + L-Serine (R00945, EC 2.1.2.1). Catalysed by glycine hydroxymethyltransferase: DK65_601.
* Hydroxypyruvate <=> D-Glycerate. D-Glycerate + NAD+ <=> Hydroxypyruvate + NADH + H+ (R01388, EC 1.1.1.26, 1.1.1.81). Catalysed by glyoxylate reductase: DK65_1365; glyoxylate/hydroxypyruvate reductase: DK65_1352.
* Hydroxypyruvate <=> D-Glycerate. D-Glycerate + NADP+ <=> Hydroxypyruvate + NADPH + H+ (R01392, EC 1.1.1.79, 1.1.1.81). Catalysed by glyoxylate/hydroxypyruvate reductase: DK65_1352.
* Glycine <=> Ammonia. Glycine + Tetrahydrofolate + NAD+ <=> 5,10-Methylenetetrahydrofolate + Ammonia + CO2 + NADH + H+ (R01221, EC 1.4.1.27). Catalysed by glycine cleavage system P protein (glycine dehydrogenase): gcvP (DK65_2913); dihydrolipoyl dehydrogenase: lpdA (DK65_1603), lpdA (DK65_248), lpdA (DK65_3102); glycine cleavage system T protein (aminomethyltransferase): gcvT (DK65_2911); glycine cleavage system H protein: gcvH (DK65_2912).
* Demethylmenaquinol <=> Menaquinol. Demethylmenaquinol + S-Adenosyl-L-methionine <=> Menaquinol + S-Adenosyl-L-homocysteine (R09736, EC 2.1.1.163). Catalysed by demethylmenaquinone methyltransferase / 2-methoxy-6-polyprenyl-1,4-benzoquinol methylase: DK65_2592.
* 2-Polyprenyl-6-methoxyphenol <=> 2-Methoxy-6-all-trans-polyprenyl-1,4-benzoquinol. 2-Polyprenyl-6-methoxyphenol + Oxygen <=> 2-Methoxy-6-all-trans-polyprenyl-1,4-benzoquinol + H2O (R12658, EC 1.14.13.-). Catalysed by 2-octaprenyl-6-methoxyphenol hydroxylase: DK65_1623, DK65_3057.
* D-Fructose 6-phosphate <=> D-Mannose 6-phosphate. D-Mannose 6-phosphate <=> D-Fructose 6-phosphate (R00772, EC 5.3.1.8). Catalysed by mannose-1-phosphate guanylyltransferase / mannose-6-phosphate isomerase: DK65_2140; mannose-6-phosphate isomerase: DK65_821.
* D-Mannose 6-phosphate <=> D-Mannose 1-phosphate (R01818, EC 5.4.2.8). Catalysed by phosphomannomutase: DK65_2139, DK65_824.
* D-Mannose 1-phosphate <=> GDP-mannose. GTP + D-Mannose 1-phosphate <=> Diphosphate + GDP-mannose (R00885, EC 2.7.7.13). Catalysed by mannose-1-phosphate guanylyltransferase: DK65_822; mannose-1-phosphate guanylyltransferase / mannose-6-phosphate isomerase: DK65_2140.
* Glycine <=> 5-Aminolevulinate. Succinyl-CoA + Glycine <=> 5-Aminolevulinate + CoA + CO2 (R00830, EC 2.3.1.37). Catalysed by 5-aminolevulinate synthase: hemA (DK65_1024).
* Anthraniloyl-CoA <=> 2-Methylquinolin-4-ol. Anthraniloyl-CoA + 2 Malonyl-CoA <=> 2-Methylquinolin-4-ol + 3 CO2 + 3 CoA (R12049, EC 2.3.1.-). Catalysed by acyl carrier protein: acpP (DK65_901).
* Indoleglycerol phosphate <=> Indole. Indoleglycerol phosphate <=> Indole + D-Glyceraldehyde 3-phosphate (R02340, EC 4.2.1.20). Catalysed by tryptophan synthase alpha chain: trpA; tryptophan synthase beta chain: trpB.
* L-Methionine <=> S-Adenosyl-L-methionine. Orthophosphate + Diphosphate + S-Adenosyl-L-methionine <=> ATP + L-Methionine + H2O (R00177, EC 2.5.1.6). Catalysed by S-adenosylmethionine synthetase: metK (DK65_1384).
* dTDP-4-oxo-6-deoxy-D-glucose <=> dTDP-4-dehydro-beta-L-rhamnose (R06514, EC 5.1.3.13). Catalysed by dTDP-4-dehydrorhamnose 3,5-epimerase: rfbC (DK65_3182).
* L-Arogenate <=> L-Tyrosine. L-Arogenate + NAD+ <=> L-Tyrosine + CO2 + NADH + H+ (R00732, EC 1.3.1.43). Catalysed by cyclohexadieny/prephenate dehydrogenase: DK65_1542.
* L-Arogenate <=> L-Phenylalanine. L-Arogenate <=> L-Phenylalanine + H2O + CO2 (R00691, EC 4.2.1.51). Catalysed by prephenate dehydratase: DK65_1323.
* L-Glutamate + L-Cysteine => gamma-L-Glutamyl-L-cysteine. ATP + L-Glutamate + L-Cysteine <=> ADP + Orthophosphate + gamma-L-Glutamyl-L-cysteine (R00894, EC 6.3.2.2). Catalysed by glutamate---cysteine ligase: DK65_2881.
* trans,trans-Farnesyl diphosphate <=> di-trans,poly-cis-Undecaprenyl diphosphate. trans,trans-Farnesyl diphosphate + 8 Isopentenyl diphosphate <=> di-trans,poly-cis-Undecaprenyl diphosphate + 8 Diphosphate (R06447, EC 2.5.1.31). Catalysed by undecaprenyl diphosphate synthase: uppS (DK65_219).
* trans,trans-Farnesyl diphosphate <=> all-trans-Octaprenyl diphosphate. trans,trans-Farnesyl diphosphate + 5 Isopentenyl diphosphate <=> all-trans-Octaprenyl diphosphate + 5 Diphosphate (R09248, EC 2.5.1.90). Catalysed by octaprenyl-diphosphate synthase: DK65_955.
* Acyl-carrier protein + Malonyl-CoA <=> Malonyl-[acyl-carrier protein]. Malonyl-CoA + Acyl-carrier protein <=> CoA + Malonyl-[acyl-carrier protein] (R01626, EC 2.3.1.39). Catalysed by [acyl-carrier-protein] S-malonyltransferase: fabD (DK65_903).

The pathway described above: Biosynthesis of secondary metabolites - Brucella pinnipedialis 6/566
KEGG pathway bpv01110
Class: Pathway map
